One subsystem of KBase model GCF_000025705.1, a genome-scale metabolic model of Sideroxydans lithotrophicus ES-1: 26 reactions and 30 genes.
The model file names no subsystems; reactions are grouped by the subsystem or pathway that their identifiers have in BiGG, VMH, KEGG or MetaCyc, so a group may be only a fragment of its pathway.

- ATP + CMP + H+ ⇌ ADP + CDP in the cytosol. ATP:CMP phosphotransferase (EC 2.7.4.14, 2.7.4.25), encoded by SLIT_RS10295. KEGG R00512.
- CDP + trdrd → H2O + dCDP + trdox in the cytosol. 2'-Deoxycytidine diphosphate:oxidized-thioredoxin 2'-oxidoreductase (EC 1.17.4.1), encoded by SLIT_RS13140 or SLIT_RS13145. KEGG R02024.
- ATP + dCDP ⇌ ADP + dCTP in the cytosol. ATP:dCDP phosphotransferase (EC 2.7.4.6), encoded by SLIT_RS07005. KEGG R02326.
- H2O + H+ + dCTP → NH3 + dUTP in the cytosol. dCTP aminohydrolase (EC 3.5.4.13), encoded by SLIT_RS12700. KEGG R02325.
- ATP + dUDP ⇌ ADP + dUTP in the cytosol. ATP:dUDP phosphotransferase (EC 2.7.4.6), encoded by SLIT_RS07005. KEGG R02331.
- H2O + dUTP → PPi + 2 H+ + dUMP in the cytosol. dUTP nucleotidohydrolase (EC 3.6.1.19, 3.6.1.23), encoded by SLIT_RS03735. KEGG R02100.
- H2O + dUMP → Phosphate + Deoxyuridine in the cytosol. 2'-Deoxyuridine 5'-monophosphate phosphohydrolase (EC 3.1.3.5), encoded by SLIT_RS01595. KEGG R02102.
- 5-10-Methylenetetrahydrofolate + dUMP → dTMP + Dihydrofolate in the cytosol. 5,10-Methylenetetrahydrofolate:dUMP C-methyltransferase (EC 2.1.1.45), encoded by SLIT_RS12590. KEGG R02101.
- ATP + H+ + dTMP ⇌ ADP + dTDP in the cytosol. ATP:dTMP phosphotransferase (EC 2.7.4.12, 2.7.4.13, 2.7.4.9), encoded by SLIT_RS07660. KEGG R02094.
- ATP + dTDP ⇌ ADP + TTP in the cytosol. ATP:dTDP phosphotransferase (EC 2.7.4.6), encoded by SLIT_RS07005. KEGG R02093.
- ATP + H+ + dCMP ⇌ ADP + dCDP in the cytosol. ATP:dCMP phosphotransferase (EC 2.7.4.14, 2.7.4.25), encoded by SLIT_RS10295. KEGG R01665.
- NADPH + H+ + trdox ⇌ NADP + trdrd in the cytosol. NADPH:oxidized-thioredoxin oxidoreductase (EC 1.6.4.5, 1.8.1.9), encoded by SLIT_RS04340 and SLIT_RS02610 and SLIT_RS13355 and SLIT_RS07185. KEGG R02016.
- UDP + trdrd → H2O + dUDP + trdox in the cytosol. 2'-Deoxyuridine 5'-diphosphate:oxidized-thioredoxin 2'-oxidoreductase (EC 1.17.4.1), encoded by SLIT_RS13140 or SLIT_RS13145. KEGG R02018.
- ATP + CDP ⇌ ADP + CTP in the cytosol. ATP:CDP phosphotransferase (EC 2.7.4.6), encoded by SLIT_RS07005. KEGG R00570.
- ATP + NH3 + UTP ⇌ ADP + Phosphate + CTP + 2 H+ in the cytosol. UTP:ammonia ligase(ADP-forming) (EC 6.3.4.2), encoded by SLIT_RS09435. KEGG R00571.
- H2O + CTP + H+ → NH3 + UTP in the cytosol. CTP aminohydrolase (EC 3.5.4.13), encoded by SLIT_RS12700. KEGG R00568.
- H2O + ATP + L-Glutamine + UTP → ADP + Phosphate + L-Glutamate + CTP + 2 H+ in the cytosol. UTP:L-glutamine amido-ligase (ADP-forming) (EC 6.3.4.2), encoded by SLIT_RS09435. KEGG R00573.
- ATP + UDP ⇌ ADP + UTP in the cytosol. ATP:UDP phosphotransferase (EC 2.7.4.6), encoded by SLIT_RS07005. KEGG R00156.
- PRPP + Orotate → PPi + H+ + Orotidylic acid in the cytosol. Orotidine-5'-phosphate:diphosphate phospho-alpha-D-ribosyl-transferase (EC 2.4.2.10), encoded by SLIT_RS00155. KEGG R01870.
- H+ + Orotidylic acid → CO2 + UMP in the cytosol. orotidine-5'-phosphate carboxy-lyase (UMP-forming) (EC 4.1.1.23), encoded by SLIT_RS10270. KEGG R00965.
- ATP + H+ + UMP → ADP + UDP in the cytosol. ATP:UMP phosphotransferase (EC 2.7.4.14, 2.7.4.22, 2.7.4.4), no gene assigned. KEGG R00158.
- H2O + S-Dihydroorotate ⇌ H+ + N-Carbamoyl-L-aspartate in the cytosol. (S)-Dihydroorotate amidohydrolase (EC 3.5.2.3), encoded by SLIT_RS14765 and SLIT_RS14625. KEGG R01993.
- ITP + Cytidine ⇌ CMP + H+ + IDP in the cytosol. ITP:cytidine 5'-phosphotransferase (EC 2.7.1.48), encoded by SLIT_RS10295. KEGG R00962.
- Uracil + ribose-5-phosphate → H2O + Pseudouridine 5'-phosphate in the cytosol. uracil hydro-lyase (adding D-ribose 5-phosphate;pseudouridine-5'-phosphate-forming) (EC 3.2.-.-, 4.2.1.70), encoded by (SLIT_RS02300 and SLIT_RS07370 and SLIT_RS14105 and SLIT_RS10585) or (SLIT_RS10185 and SLIT_RS04840 and SLIT_RS14835 and SLIT_RS06225 and SLIT_RS08780). KEGG R01055.
- H2O + 2 ATP + L-Glutamine + H2CO3 → 2 ADP + Phosphate + L-Glutamate + 2 H+ + Carbamoylphosphate in the cytosol. hydrogen-carbonate:L-glutamine amido-ligase (ADP-forming, carbamate-phosphorylating) (EC 6.3.5.5), encoded by SLIT_RS05275 and SLIT_RS05280. KEGG R00575.
- L-Aspartate + Carbamoylphosphate → Phosphate + H+ + N-Carbamoyl-L-aspartate in the cytosol. Carbamoyl-phosphate:L-aspartate carbamoyltransferase (EC 2.1.3.2), encoded by SLIT_RS14630. KEGG R01397.

Genes: SLIT_RS10295, SLIT_RS07005, SLIT_RS10270, SLIT_RS00155, SLIT_RS14765, SLIT_RS14625, SLIT_RS02300, SLIT_RS07370, SLIT_RS14105, SLIT_RS10585, SLIT_RS10185, SLIT_RS04840, SLIT_RS14835, SLIT_RS06225, SLIT_RS08780, SLIT_RS09435, SLIT_RS14630, SLIT_RS12700, SLIT_RS05275, SLIT_RS05280, SLIT_RS13140, SLIT_RS13145, SLIT_RS01595, SLIT_RS03735, SLIT_RS07660, SLIT_RS04340, SLIT_RS02610, SLIT_RS13355, SLIT_RS07185, SLIT_RS12590

Subsystem: Pyrimidine metabolism